Phenylalanine, tyrosine and tryptophan biosynthesis in Clostridiales bacterium CIM:MAG 491 (metagenomic species pangenome msp_0725)
Subsystem of Gut microbiome atlas model msp_0725, a genome-scale metabolic model of Clostridiales bacterium CIM:MAG 491 (metagenomic species pangenome msp_0725). It holds 18 reactions.
The model file names no subsystems; reactions are grouped by the subsystem or pathway that their identifiers have in BiGG, VMH, KEGG or MetaCyc, so a group may be only a fragment of its pathway.

1. L-Serine hydro-lyase (adding indoleglycerol-phosphate) (rxn00474), EC 4.2.1.20
   L-Serine + indol → H2O + L-Tryptophan  (cytosol)

2. L-Arogenate hydro-lyase (decarboxylating) (rxn00490), EC 4.2.1.51, 4.2.1.91
   H+ + Pretyrosine → H2O + CO2 + L-Phenylalanine  (cytosol)

3. Phosphoenolpyruvate:D-erythrose-4-phosphate (rxn01332), EC 2.5.1.54, 4.1.2.15
   H2O + Phosphoenolpyruvate + D-Erythrose4-phosphate → Phosphate + H+ + DAHP  (cytosol)

4. 2-Dehydro-3-deoxy-D-arabino-heptonate 7-phosphate phosphate-lyase (rxn02212), EC 4.2.3.4, 4.6.1.3
   DAHP → Phosphate + H+ + 5-Dehydroquinate  (cytosol)

5. 3-Dehydroquinate hydro-lyase (rxn02213), EC 4.2.1.10
   5-Dehydroquinate → H2O + 3-Dehydroshikimate  (cytosol)

6. Shikimate:NADP+ 5-oxidoreductase (rxn01740), EC 1.1.1.25, 1.1.1.282
   NADP + Shikimate ⇌ NADPH + H+ + 3-Dehydroshikimate  (cytosol)

7. (1S,2R)-1-C-(indol-3-yl)glycerol 3-phosphate (rxn01682), EC 4.1.2.8, 4.2.1.20
   Glyceraldehyde3-phosphate + indol → Indoleglycerol phosphate  (cytosol)

8. ATP:shikimate 3-phosphotransferase (rxn01739), EC 2.7.1.71
   ATP + Shikimate → ADP + 3-phosphoshikimate  (cytosol)

9. Phosphoenolpyruvate:3-phosphoshikimate (rxn02476), EC 2.5.1.19
   Phosphoenolpyruvate + 3-phosphoshikimate ⇌ Phosphate + H+ + 5-O--1-Carboxyvinyl-3-phosphoshikimate  (cytosol)

10. 5-O-(1-Carboxyvinyl)-3-phosphoshikimate phosphate-lyase (rxn01255), EC 4.2.3.5
   5-O--1-Carboxyvinyl-3-phosphoshikimate → Phosphate + H+ + Chorismate  (cytosol)

11. Chorismate pyruvate-lyase (amino-accepting) (rxn00726), EC 4.1.3.27
   NH3 + Chorismate → H2O + Pyruvate + H+ + Anthranilate  (cytosol)

12. N-(5-Phospho-D-ribosyl)anthranilate:pyrophosphate (rxn00791), EC 2.4.2.18
   Anthranilate + PRPP → PPi + N-5-phosphoribosyl-anthranilate  (cytosol)

13. N-(5-Phospho-beta-D-ribosyl)anthranilate ketol-isomerase (rxn02508), EC 5.3.1.24
   N-5-phosphoribosyl-anthranilate ⇌ 1-(2-carboxyphenylamino)-1-deoxyribulose 5-phosphate  (cytosol)

14. 1-(2-Carboxyphenylamino)-1-deoxy-D-ribulose-5-phosphate (rxn02507), EC 4.1.1.48
   H+ + 1-(2-carboxyphenylamino)-1-deoxyribulose 5-phosphate → H2O + CO2 + Indoleglycerol phosphate  (cytosol)

15. Chorismate pyruvate-lyase (amino-accepting) (rxn00727), EC 4.1.3.27
   L-Glutamine + Chorismate → Pyruvate + L-Glutamate + H+ + Anthranilate  (cytosol)

16. Chorismate pyruvatemutase (rxn01256), EC 5.4.99.5
   Chorismate → Prephenate  (cytosol)

17. Prephenate hydro-lyase (decarboxylating) (rxn01000), EC 4.2.1.51, 4.2.1.91
   H+ + Prephenate → H2O + CO2 + Phenylpyruvate  (cytosol)

18. Prephenate:NAD+ oxidoreductase(decarboxylating) (rxn01268), EC 1.3.1.12, 1.3.1.43, 1.3.1.52
   NAD + Prephenate → NADH + CO2 + p-hydroxyphenylpyruvate  (cytosol)